Lla_GSM (Fxe/biomodels): Pentose and glucuronate interconversions
Organism: an organism or community that the file does not name
9 reactions.

- D-galacturonate ⇌ D-tagaturonate in the cytoplasm. uxaC, no gene assigned.
- D-tagaturonate + H(+) + NADH ⇌ D-altronatete + NAD(+) in the cytoplasm. uxuB, no gene assigned.
- D-fructuronate + H(+) + NADH ⇌ NAD(+) + D-mannonate in the cytoplasm. uxuB, no gene assigned.
- D-mannonate ⇌ H2O + 2-dehydro-3-deoxy-D-gluconate in the cytoplasm. uxuA, no gene assigned.
- ATP + 2-dehydro-3-deoxy-D-gluconate ⇌ ADP + 2-dehydro-3-deoxy-D-gluconate 6-phosphate in the cytoplasm. kdgK, no gene assigned.
- 2-dehydro-3-deoxy-D-gluconate 6-phosphate ⇌ pyruvate + D-glyceraldehyde 3-phosphate in the cytoplasm. kdgA, no gene assigned.
- D-glucuronate ⇌ D-fructuronate in the cytoplasm. uxaC, no gene assigned.
- D-xylose → D-xylulose in the cytoplasm. xylA, no gene assigned.
- ATP + D-xylulose → D-xylulose 5-phosphate + ADP in the cytoplasm. xylB, no gene assigned.